Reactions with no subsystem in Saccharomyces cerevisiae S288C (part 117 of 132)
Subsystem of modelSCE_HSA (edkerk/pcSecYeastSpecies), a genome-scale metabolic model of Saccharomyces cerevisiae S288C. It holds 21267 reactions and 874 genes.

19686. Biding of YKL154W-SRPC-SRC to the translocator SEC61C SRCPC and SRC dissociation (YKL154W_co_translation_TC_sec_SEC61C_complex)
   2 H2O + 2 GTP + YKL154W_translocate_2 → H+ + 2 phosphate + 2 GDP + YKL154W_translocate_3  (cytoplasm)

19687. Biding of YKL154W-SRPC-SRC to the translocator SEC61C alternative SRCPC and SRC dissociation (YKL154W_co_translation_TC_sec_SSH1C_complex)
   2 H2O + 2 GTP + YKL154W_translocate_2 → H+ + 2 phosphate + 2 GDP + YKL154W_translocate_3  (cytoplasm)

19688. YKL210W folding into c (YKL210W_folding_c)
   YKL210W_peptide → YKL210W_folding  (cytoplasm)

19689. YKL210W Misfolding (YKL210W_misfold_c)
   YKL210W_folding → YKL210W_misfolding  (cytoplasm)

19690. YKL210W Misfolding (YKL210W_degradation_misfolding_c)
   YKL210W_misfolding → YKL210W_subunit  (cytoplasm)

19691. r_YKL210W_subunit_degradation
   1331 H2O + 1331 ATP + YKL210W_subunit → 1331 H+ + 1331 phosphate + 71 L-glutamate + 15 L-methionine + 58 L-alanine + 34 L-glutamine + 1331 ADP + 81 L-aspartate + 66 L-glycine + 33 L-arginine + 61 L-asparagine + 73 L-serine + 10 L-cysteine + 16 L-histidine + 58 L-isoleucine + 49 L-proline + 53 L-threonine + 6 L-tryptophan + 25 L-tyrosine + 97 L-leucine + 79 L-lysine + 65 L-phenylalanine + 75 L-valine  (cytoplasm)

19692. YKR001C folding into c (YKR001C_folding_c)
   YKR001C_peptide → YKR001C_folding  (cytoplasm)

19693. YKR001C Misfolding (YKR001C_misfold_c)
   YKR001C_folding → YKR001C_misfolding  (cytoplasm)

19694. YKR001C Misfolding (YKR001C_degradation_misfolding_c)
   YKR001C_misfolding → YKR001C_subunit  (cytoplasm)

19695. r_YKR001C_subunit_degradation
   915 H2O + 915 ATP + YKR001C_subunit → 915 H+ + 915 phosphate + 53 L-glutamate + 15 L-methionine + 36 L-alanine + 31 L-glutamine + 915 ADP + 41 L-aspartate + 39 L-glycine + 31 L-arginine + 31 L-asparagine + 55 L-serine + 2 L-cysteine + 13 L-histidine + 60 L-isoleucine + 38 L-proline + 40 L-threonine + L-tryptophan + 17 L-tyrosine + 70 L-leucine + 64 L-lysine + 22 L-phenylalanine + 46 L-valine  (cytoplasm)

19696. YKR068C_Post_translation_PSTA_sec_RAC_complex
   YKR068C_peptide → YKR068C_translocate_1  (cytoplasm)

19697. YKR068C_Post_translation_PSTA_sec_Ssa1_Ydj1_Snl1_complex
   H2O + ATP + YKR068C_translocate_1 → H+ + phosphate + ADP + YKR068C_translocate_2  (cytoplasm)

19698. YKR068C_Post_translation_PSTA_sec_SEC61SEC63C_complex
   YKR068C_translocate_2 → YKR068C_translocate_3  (cytoplasm)

19699. YLR066W signal peptide recognition (YLR066W_co_translation_TC_sec_SRPC_complex)
   YLR066W_peptide → YLR066W_translocate_1  (cytoplasm)

19700. YLR066W signal peptide recognition (YLR066W_co_translation_TC_sec_SRC_complex)
   YLR066W_translocate_1 → YLR066W_translocate_2  (cytoplasm)

19701. Biding of YLR066W-SRPC-SRC to the translocator SEC61C SRCPC and SRC dissociation (YLR066W_co_translation_TC_sec_SEC61C_complex)
   2 H2O + 2 GTP + YLR066W_translocate_2 → H+ + 2 phosphate + 2 GDP + YLR066W_translocate_3  (cytoplasm)

19702. Biding of YLR066W-SRPC-SRC to the translocator SEC61C alternative SRCPC and SRC dissociation (YLR066W_co_translation_TC_sec_SSH1C_complex)
   2 H2O + 2 GTP + YLR066W_translocate_2 → H+ + 2 phosphate + 2 GDP + YLR066W_translocate_3  (cytoplasm)

19703. YLR066W_ERNG_NG_OSTC_complex ER N-glycosylation (YLR066W_ERNG_NG_sec_OSTC_complex)
   2 Glucose(3)Mannose(9)GlucoseNAc(2)-PP-dolichol + YLR066W → 2 dolichyl phosphate + YLR066W_G3M9  (endoplasmic reticulum)

19704. YLR066W_ERNG_FLI_NG_Cwh41p_complex ER Glycan trimming I (YLR066W_ERNG_FLI_NG_sec_Cwh41p_complex)
   2 H2O + YLR066W_G3M9 → 2 D-glucose + YLR066W_G2M9  (endoplasmic reticulum)

19705. YLR066W_ERNG_FLII_NG_Rot2p_complex ER Glycan trimming II (YLR066W_ERNG_FLII_NG_sec_Rot2p_complex)
   2 H2O + YLR066W_G2M9 → 2 D-glucose + YLR066W_G1M9  (endoplasmic reticulum)

19706. YLR066W_ERNG_FLIII_NG_Rot2p_complex ER Glycan trimming III (YLR066W_ERNG_FLIII_NG_sec_Rot2p_complex)
   2 H2O + YLR066W_G1M9 → 2 D-glucose + YLR066W_M9  (endoplasmic reticulum)

19707. YLR066W_ERNG_FLIV_NG_Mns1p_complex ER demanosylation I (YLR066W_ERNG_FLIV_NG_sec_Mns1p_complex)
   2 H2O + YLR066W_M9 → 2 D-mannose + YLR066W_M8  (endoplasmic reticulum)

19708. YLR066W_M8_COPII_TransM_ERGL1B_sec_Sec12p_Sar1p_Sec23p_Sec24p_Bet1p_Bos1p_complex Pre budding complex forming for soluble proteins (YLR066W_COPII_TransM_ERGL1B_sec_Sec12p_Sar1p_Sec23p_Sec24p_Bet1p_Bos1p_complex)
   H2O + GTP + YLR066W_M8 → H+ + phosphate + GDP + YLR066W_M8_COP_coated  (endoplasmic reticulum)

19709. YLR066W M9 ERAD misfold sec Kar2p complex (YLR066W_misfold_ERAD_sec_Kar2p_complex)
   5 H2O + 5 ATP + YLR066W_M9 → 5 H+ + 5 phosphate + 5 ADP + YLR066W_M9_misf  (endoplasmic reticulum)

19710. YLR066W M9 ERAD2B (YLR066W_ERAD2B)
   YLR066W_M9_misf → YLR066W_M9_misf_G1  (endoplasmic reticulum)

19711. YLR066W_M9_ER demanosylation_s_ERAD3A_sec_Mns1p_complex (YLR066W_ERAD3A_sec_Mns1p_complex)
   2 H2O + YLR066W_M9_misf_G1 → 2 D-mannose + YLR066W_M9_misf_G2  (endoplasmic reticulum)

19712. YLR066W_M9_ERNG_FL_NG_Htm1p_Pdi1P complex ER demanosylation (YLR066W_ERAD4A_sec_Mnl1p_Pdi1p_complex)
   2 H2O + YLR066W_M9_misf_G2 → 2 D-mannose + YLR066W_M9_misf_G3  (endoplasmic reticulum)

19713. YLR066W M9 GPImisfoldII (YLR066W_ERAD5B)
   YLR066W_M9_misf_G3 → YLR066W_M9_misf_G4  (endoplasmic reticulum)

19714. YLR066W M9 sec Cue1p Ubc6p Ubc7p Hrd1p Hrd3p Der1p complex (YLR066W_ERADM_sec_Cue1p_Ubc6p_Ubc7p_Hrd1p_Hrd3p_Der1p_complex)
   YLR066W_M9_misf_G4 → YLR066W_M9_misf_G5  (endoplasmic reticulum)

19715. YLR066W M9 ERADM2 sec Cue1p Ubc6p Ubc7p Doa10p complex (YLR066W_ERADM2_sec_Cue1p_Ubc6p_Ubc7p_Doa10p_complex)
   YLR066W_M9_misf_G4 → YLR066W_M9_misf_G5  (endoplasmic reticulum)

19716. YLR066W M9 cycle accumulation (YLR066W_cycle_accumulation)
   YLR066W_M9_misf → YLR066W_M9_misf2  (endoplasmic reticulum)

19717. YLR066W M9 cycle accumulation sec acc kar2p complex (YLR066W_cycle_accumulation_sec_acc_Kar2p_complex)
   50 H2O + 50 ATP + YLR066W_M9_misf2 → 50 H+ + 50 phosphate + 50 ADP + YLR066W_M9_misfolding_acc  (endoplasmic reticulum)

19718. YLR078C_Post_translation_PSTA_sec_RAC_complex
   YLR078C_peptide → YLR078C_translocate_1  (cytoplasm)

19719. YLR078C_Post_translation_PSTA_sec_Ssa1_Ydj1_Snl1_complex
   H2O + ATP + YLR078C_translocate_1 → H+ + phosphate + ADP + YLR078C_translocate_2  (cytoplasm)

19720. YLR078C_Post_translation_PSTA_sec_SEC61SEC63C_complex
   YLR078C_translocate_2 → YLR078C_translocate_3  (cytoplasm)

19721. YLR088W signal peptide recognition (YLR088W_co_translation_TC_sec_SRPC_complex)
   YLR088W_peptide → YLR088W_translocate_1  (cytoplasm)

19722. YLR088W signal peptide recognition (YLR088W_co_translation_TC_sec_SRC_complex)
   YLR088W_translocate_1 → YLR088W_translocate_2  (cytoplasm)

19723. Biding of YLR088W-SRPC-SRC to the translocator SEC61C SRCPC and SRC dissociation (YLR088W_co_translation_TC_sec_SEC61C_complex)
   2 H2O + 2 GTP + YLR088W_translocate_2 → H+ + 2 phosphate + 2 GDP + YLR088W_translocate_3  (cytoplasm)

19724. Biding of YLR088W-SRPC-SRC to the translocator SEC61C alternative SRCPC and SRC dissociation (YLR088W_co_translation_TC_sec_SSH1C_complex)
   2 H2O + 2 GTP + YLR088W_translocate_2 → H+ + 2 phosphate + 2 GDP + YLR088W_translocate_3  (cytoplasm)

19725. YLR166C folding into c (YLR166C_folding_c)
   YLR166C_peptide → YLR166C_folding  (cytoplasm)

19726. YLR166C Misfolding (YLR166C_misfold_c)
   YLR166C_folding → YLR166C_misfolding  (cytoplasm)

19727. YLR166C Misfolding (YLR166C_degradation_misfolding_c)
   YLR166C_misfolding → YLR166C_subunit  (cytoplasm)

19728. r_YLR166C_subunit_degradation
   1132 H2O + 1132 ATP + YLR166C_subunit → 1132 H+ + 1132 phosphate + 62 L-glutamate + 16 L-methionine + 29 L-alanine + 37 L-glutamine + 1132 ADP + 51 L-aspartate + 21 L-glycine + 26 L-arginine + 73 L-asparagine + 79 L-serine + 4 L-cysteine + 17 L-histidine + 79 L-isoleucine + 16 L-proline + 51 L-threonine + 5 L-tryptophan + 25 L-tyrosine + 108 L-leucine + 75 L-lysine + 47 L-phenylalanine + 51 L-valine  (cytoplasm)

19729. YLR170C folding into c (YLR170C_folding_c)
   YLR170C_peptide → YLR170C_folding  (cytoplasm)

19730. YLR170C Misfolding (YLR170C_misfold_c)
   YLR170C_folding → YLR170C_misfolding  (cytoplasm)

19731. YLR170C Misfolding (YLR170C_degradation_misfolding_c)
   YLR170C_misfolding → YLR170C_subunit  (cytoplasm)

19732. r_YLR170C_subunit_degradation
   202 H2O + 202 ATP + YLR170C_subunit → 202 H+ + 202 phosphate + 11 L-glutamate + 10 L-methionine + 6 L-alanine + 2 L-glutamine + 202 ADP + 10 L-aspartate + 5 L-glycine + 7 L-arginine + 8 L-asparagine + 9 L-serine + 3 L-cysteine + 4 L-histidine + 13 L-isoleucine + 3 L-proline + 10 L-threonine + L-tryptophan + 8 L-tyrosine + 16 L-leucine + 13 L-lysine + 5 L-phenylalanine + 13 L-valine  (cytoplasm)

19733. YLR207W signal peptide recognition (YLR207W_co_translation_TC_sec_SRPC_complex)
   YLR207W_peptide → YLR207W_translocate_1  (cytoplasm)

19734. YLR207W signal peptide recognition (YLR207W_co_translation_TC_sec_SRC_complex)
   YLR207W_translocate_1 → YLR207W_translocate_2  (cytoplasm)

19735. Biding of YLR207W-SRPC-SRC to the translocator SEC61C SRCPC and SRC dissociation (YLR207W_co_translation_TC_sec_SEC61C_complex)
   2 H2O + 2 GTP + YLR207W_translocate_2 → H+ + 2 phosphate + 2 GDP + YLR207W_translocate_3  (cytoplasm)

19736. Biding of YLR207W-SRPC-SRC to the translocator SEC61C alternative SRCPC and SRC dissociation (YLR207W_co_translation_TC_sec_SSH1C_complex)
   2 H2O + 2 GTP + YLR207W_translocate_2 → H+ + 2 phosphate + 2 GDP + YLR207W_translocate_3  (cytoplasm)

19737. YLR207W_ERNG_NG_OSTC_complex ER N-glycosylation (YLR207W_ERNG_NG_sec_OSTC_complex)
   5 Glucose(3)Mannose(9)GlucoseNAc(2)-PP-dolichol + YLR207W → 5 dolichyl phosphate + YLR207W_G3M9  (endoplasmic reticulum)

19738. YLR207W_ERNG_FLI_NG_Cwh41p_complex ER Glycan trimming I (YLR207W_ERNG_FLI_NG_sec_Cwh41p_complex)
   5 H2O + YLR207W_G3M9 → 5 D-glucose + YLR207W_G2M9  (endoplasmic reticulum)

19739. YLR207W_ERNG_FLII_NG_Rot2p_complex ER Glycan trimming II (YLR207W_ERNG_FLII_NG_sec_Rot2p_complex)
   5 H2O + YLR207W_G2M9 → 5 D-glucose + YLR207W_G1M9  (endoplasmic reticulum)

19740. YLR207W_ERNG_FLIII_NG_Rot2p_complex ER Glycan trimming III (YLR207W_ERNG_FLIII_NG_sec_Rot2p_complex)
   5 H2O + YLR207W_G1M9 → 5 D-glucose + YLR207W_M9  (endoplasmic reticulum)

19741. YLR207W_ERNG_FLIV_NG_Mns1p_complex ER demanosylation I (YLR207W_ERNG_FLIV_NG_sec_Mns1p_complex)
   5 H2O + YLR207W_M9 → 5 D-mannose + YLR207W_M8  (endoplasmic reticulum)

19742. YLR207W_M8_COPII_TransM_ERGL1B_sec_Sec12p_Sar1p_Sec23p_Sec24p_Bet1p_Bos1p_complex Pre budding complex forming for soluble proteins (YLR207W_COPII_TransM_ERGL1B_sec_Sec12p_Sar1p_Sec23p_Sec24p_Bet1p_Bos1p_complex)
   H2O + GTP + YLR207W_M8 → H+ + phosphate + GDP + YLR207W_M8_COP_coated  (endoplasmic reticulum)

19743. YLR207W M9 ERAD misfold sec Kar2p complex (YLR207W_misfold_ERAD_sec_Kar2p_complex)
   21 H2O + 21 ATP + YLR207W_M9 → 21 H+ + 21 phosphate + 21 ADP + YLR207W_M9_misf  (endoplasmic reticulum)

19744. YLR207W M9 ERAD2B (YLR207W_ERAD2B)
   YLR207W_M9_misf → YLR207W_M9_misf_G1  (endoplasmic reticulum)

19745. YLR207W_M9_ER demanosylation_s_ERAD3A_sec_Mns1p_complex (YLR207W_ERAD3A_sec_Mns1p_complex)
   5 H2O + YLR207W_M9_misf_G1 → 5 D-mannose + YLR207W_M9_misf_G2  (endoplasmic reticulum)

19746. YLR207W_M9_ERNG_FL_NG_Htm1p_Pdi1P complex ER demanosylation (YLR207W_ERAD4A_sec_Mnl1p_Pdi1p_complex)
   5 H2O + YLR207W_M9_misf_G2 → 5 D-mannose + YLR207W_M9_misf_G3  (endoplasmic reticulum)

19747. YLR207W M9 GPImisfoldII (YLR207W_ERAD5B)
   YLR207W_M9_misf_G3 → YLR207W_M9_misf_G4  (endoplasmic reticulum)

19748. YLR207W M9 sec Cue1p Ubc6p Ubc7p Hrd1p Hrd3p Der1p complex (YLR207W_ERADM_sec_Cue1p_Ubc6p_Ubc7p_Hrd1p_Hrd3p_Der1p_complex)
   YLR207W_M9_misf_G4 → YLR207W_M9_misf_G5  (endoplasmic reticulum)

19749. YLR207W M9 ERADM2 sec Cue1p Ubc6p Ubc7p Doa10p complex (YLR207W_ERADM2_sec_Cue1p_Ubc6p_Ubc7p_Doa10p_complex)
   YLR207W_M9_misf_G4 → YLR207W_M9_misf_G5  (endoplasmic reticulum)

19750. YLR207W M9 cycle accumulation (YLR207W_cycle_accumulation)
   YLR207W_M9_misf → YLR207W_M9_misf2  (endoplasmic reticulum)

19751. YLR207W M9 cycle accumulation sec acc kar2p complex (YLR207W_cycle_accumulation_sec_acc_Kar2p_complex)
   210 H2O + 210 ATP + YLR207W_M9_misf2 → 210 H+ + 210 phosphate + 210 ADP + YLR207W_M9_misfolding_acc  (endoplasmic reticulum)

19752. YLR208W folding into c (YLR208W_folding_c)
   YLR208W_peptide → YLR208W_folding  (cytoplasm)

19753. YLR208W Misfolding (YLR208W_misfold_c)
   YLR208W_folding → YLR208W_misfolding  (cytoplasm)

19754. YLR208W Misfolding (YLR208W_degradation_misfolding_c)
   YLR208W_misfolding → YLR208W_subunit  (cytoplasm)

19755. r_YLR208W_subunit_degradation
   386 H2O + 386 ATP + YLR208W_subunit → 386 H+ + 386 phosphate + 23 L-glutamate + 2 L-methionine + 23 L-alanine + 7 L-glutamine + 386 ADP + 17 L-aspartate + 22 L-glycine + 8 L-arginine + 13 L-asparagine + 26 L-serine + 3 L-cysteine + 12 L-histidine + 16 L-isoleucine + 10 L-proline + 18 L-threonine + 15 L-tryptophan + 7 L-tyrosine + 24 L-leucine + 20 L-lysine + 5 L-phenylalanine + 27 L-valine  (cytoplasm)

19756. YLR292C folding into c (YLR292C_folding_c)
   YLR292C_peptide → YLR292C_folding  (cytoplasm)

19757. YLR292C Misfolding (YLR292C_misfold_c)
   YLR292C_folding → YLR292C_misfolding  (cytoplasm)

19758. YLR292C Misfolding (YLR292C_degradation_misfolding_c)
   YLR292C_misfolding → YLR292C_subunit  (cytoplasm)

19759. r_YLR292C_subunit_degradation
   250 H2O + 250 ATP + YLR292C_subunit → 250 H+ + 250 phosphate + 17 L-glutamate + 7 L-methionine + 20 L-alanine + 9 L-glutamine + 250 ADP + 8 L-aspartate + 8 L-glycine + 9 L-arginine + 12 L-asparagine + 8 L-serine + 3 L-cysteine + 2 L-histidine + 11 L-isoleucine + 7 L-proline + 11 L-threonine + 2 L-tryptophan + 2 L-tyrosine + 32 L-leucine + 13 L-lysine + 6 L-phenylalanine + 7 L-valine  (cytoplasm)

19760. YLR378C_Post_translation_PSTA_sec_RAC_complex
   YLR378C_peptide → YLR378C_translocate_1  (cytoplasm)

19761. YLR378C_Post_translation_PSTA_sec_Ssa1_Ydj1_Snl1_complex
   H2O + ATP + YLR378C_translocate_1 → H+ + phosphate + ADP + YLR378C_translocate_2  (cytoplasm)

19762. YLR378C_Post_translation_PSTA_sec_SEC61SEC63C_complex
   YLR378C_translocate_2 → YLR378C_translocate_3  (cytoplasm)

19763. YLR459W signal peptide recognition (YLR459W_co_translation_TC_sec_SRPC_complex)
   YLR459W_peptide → YLR459W_translocate_1  (cytoplasm)

19764. YLR459W signal peptide recognition (YLR459W_co_translation_TC_sec_SRC_complex)
   YLR459W_translocate_1 → YLR459W_translocate_2  (cytoplasm)

19765. Biding of YLR459W-SRPC-SRC to the translocator SEC61C SRCPC and SRC dissociation (YLR459W_co_translation_TC_sec_SEC61C_complex)
   2 H2O + 2 GTP + YLR459W_translocate_2 → H+ + 2 phosphate + 2 GDP + YLR459W_translocate_3  (cytoplasm)

19766. Biding of YLR459W-SRPC-SRC to the translocator SEC61C alternative SRCPC and SRC dissociation (YLR459W_co_translation_TC_sec_SSH1C_complex)
   2 H2O + 2 GTP + YLR459W_translocate_2 → H+ + 2 phosphate + 2 GDP + YLR459W_translocate_3  (cytoplasm)

19767. YML012W signal peptide recognition (YML012W_co_translation_TC_sec_SRPC_complex)
   YML012W_peptide → YML012W_translocate_1  (cytoplasm)

19768. YML012W signal peptide recognition (YML012W_co_translation_TC_sec_SRC_complex)
   YML012W_translocate_1 → YML012W_translocate_2  (cytoplasm)

19769. Biding of YML012W-SRPC-SRC to the translocator SEC61C SRCPC and SRC dissociation (YML012W_co_translation_TC_sec_SEC61C_complex)
   2 H2O + 2 GTP + YML012W_translocate_2 → H+ + 2 phosphate + 2 GDP + YML012W_translocate_3  (cytoplasm)

19770. Biding of YML012W-SRPC-SRC to the translocator SEC61C alternative SRCPC and SRC dissociation (YML012W_co_translation_TC_sec_SSH1C_complex)
   2 H2O + 2 GTP + YML012W_translocate_2 → H+ + 2 phosphate + 2 GDP + YML012W_translocate_3  (cytoplasm)

19771. YML013W_Post_translation_PSTA_sec_RAC_complex
   YML013W_peptide → YML013W_translocate_1  (cytoplasm)

19772. YML013W_Post_translation_PSTA_sec_Ssa1_Ydj1_Snl1_complex
   H2O + ATP + YML013W_translocate_1 → H+ + phosphate + ADP + YML013W_translocate_2  (cytoplasm)

19773. YML013W_Post_translation_PSTA_sec_SEC61SEC63C_complex
   YML013W_translocate_2 → YML013W_translocate_3  (cytoplasm)

19774. YML019W signal peptide recognition (YML019W_co_translation_TC_sec_SRPC_complex)
   YML019W_peptide → YML019W_translocate_1  (cytoplasm)

19775. YML019W signal peptide recognition (YML019W_co_translation_TC_sec_SRC_complex)
   YML019W_translocate_1 → YML019W_translocate_2  (cytoplasm)

19776. Biding of YML019W-SRPC-SRC to the translocator SEC61C SRCPC and SRC dissociation (YML019W_co_translation_TC_sec_SEC61C_complex)
   2 H2O + 2 GTP + YML019W_translocate_2 → H+ + 2 phosphate + 2 GDP + YML019W_translocate_3  (cytoplasm)

19777. Biding of YML019W-SRPC-SRC to the translocator SEC61C alternative SRCPC and SRC dissociation (YML019W_co_translation_TC_sec_SSH1C_complex)
   2 H2O + 2 GTP + YML019W_translocate_2 → H+ + 2 phosphate + 2 GDP + YML019W_translocate_3  (cytoplasm)

19778. YML029W_Post_translation_PSTA_sec_RAC_complex
   YML029W_peptide → YML029W_translocate_1  (cytoplasm)

19779. YML029W_Post_translation_PSTA_sec_Ssa1_Ydj1_Snl1_complex
   H2O + ATP + YML029W_translocate_1 → H+ + phosphate + ADP + YML029W_translocate_2  (cytoplasm)

19780. YML029W_Post_translation_PSTA_sec_SEC61SEC63C_complex
   YML029W_translocate_2 → YML029W_translocate_3  (cytoplasm)

19781. YML055W signal peptide recognition (YML055W_co_translation_TC_sec_SRPC_complex)
   YML055W_peptide → YML055W_translocate_1  (cytoplasm)

19782. YML055W signal peptide recognition (YML055W_co_translation_TC_sec_SRC_complex)
   YML055W_translocate_1 → YML055W_translocate_2  (cytoplasm)

19783. Biding of YML055W-SRPC-SRC to the translocator SEC61C SRCPC and SRC dissociation (YML055W_co_translation_TC_sec_SEC61C_complex)
   2 H2O + 2 GTP + YML055W_translocate_2 → H+ + 2 phosphate + 2 GDP + YML055W_translocate_3  (cytoplasm)

19784. Biding of YML055W-SRPC-SRC to the translocator SEC61C alternative SRCPC and SRC dissociation (YML055W_co_translation_TC_sec_SSH1C_complex)
   2 H2O + 2 GTP + YML055W_translocate_2 → H+ + 2 phosphate + 2 GDP + YML055W_translocate_3  (cytoplasm)

19785. YML077W_Post_translation_PSTA_sec_RAC_complex
   YML077W_peptide → YML077W_translocate_1  (cytoplasm)

19786. YML077W_Post_translation_PSTA_sec_Ssa1_Ydj1_Snl1_complex
   H2O + ATP + YML077W_translocate_1 → H+ + phosphate + ADP + YML077W_translocate_2  (cytoplasm)

19787. YML077W_Post_translation_PSTA_sec_SEC61SEC63C_complex
   YML077W_translocate_2 → YML077W_translocate_3  (cytoplasm)

19788. YML105C folding into c (YML105C_folding_c)
   YML105C_peptide → YML105C_folding  (cytoplasm)

19789. YML105C Misfolding (YML105C_misfold_c)
   YML105C_folding → YML105C_misfolding  (cytoplasm)

19790. YML105C Misfolding (YML105C_degradation_misfolding_c)
   YML105C_misfolding → YML105C_subunit  (cytoplasm)

19791. r_YML105C_subunit_degradation
   354 H2O + 354 ATP + YML105C_subunit → 354 H+ + 354 phosphate + 25 L-glutamate + 9 L-methionine + 13 L-alanine + 7 L-glutamine + 354 ADP + 14 L-aspartate + 15 L-glycine + 17 L-arginine + 18 L-asparagine + 14 L-serine + 3 L-cysteine + 5 L-histidine + 17 L-isoleucine + 23 L-proline + 11 L-threonine + 6 L-tyrosine + 19 L-leucine + 29 L-lysine + 14 L-phenylalanine + 15 L-valine  (cytoplasm)

19792. YML115C signal peptide recognition (YML115C_co_translation_TC_sec_SRPC_complex)
   YML115C_peptide → YML115C_translocate_1  (cytoplasm)

19793. YML115C signal peptide recognition (YML115C_co_translation_TC_sec_SRC_complex)
   YML115C_translocate_1 → YML115C_translocate_2  (cytoplasm)

19794. Biding of YML115C-SRPC-SRC to the translocator SEC61C SRCPC and SRC dissociation (YML115C_co_translation_TC_sec_SEC61C_complex)
   2 H2O + 2 GTP + YML115C_translocate_2 → H+ + 2 phosphate + 2 GDP + YML115C_translocate_3  (cytoplasm)

19795. Biding of YML115C-SRPC-SRC to the translocator SEC61C alternative SRCPC and SRC dissociation (YML115C_co_translation_TC_sec_SSH1C_complex)
   2 H2O + 2 GTP + YML115C_translocate_2 → H+ + 2 phosphate + 2 GDP + YML115C_translocate_3  (cytoplasm)

19796. YML115C_ERNG_NG_OSTC_complex ER N-glycosylation (YML115C_ERNG_NG_sec_OSTC_complex)
   2 Glucose(3)Mannose(9)GlucoseNAc(2)-PP-dolichol + YML115C → 2 dolichyl phosphate + YML115C_G3M9  (endoplasmic reticulum)

19797. YML115C_ERNG_FLI_NG_Cwh41p_complex ER Glycan trimming I (YML115C_ERNG_FLI_NG_sec_Cwh41p_complex)
   2 H2O + YML115C_G3M9 → 2 D-glucose + YML115C_G2M9  (endoplasmic reticulum)

19798. YML115C_ERNG_FLII_NG_Rot2p_complex ER Glycan trimming II (YML115C_ERNG_FLII_NG_sec_Rot2p_complex)
   2 H2O + YML115C_G2M9 → 2 D-glucose + YML115C_G1M9  (endoplasmic reticulum)

19799. YML115C_ERNG_FLIII_NG_Rot2p_complex ER Glycan trimming III (YML115C_ERNG_FLIII_NG_sec_Rot2p_complex)
   2 H2O + YML115C_G1M9 → 2 D-glucose + YML115C_M9  (endoplasmic reticulum)

19800. YML115C_ERNG_FLIV_NG_Mns1p_complex ER demanosylation I (YML115C_ERNG_FLIV_NG_sec_Mns1p_complex)
   2 H2O + YML115C_M9 → 2 D-mannose + YML115C_M8  (endoplasmic reticulum)

19801. YML115C_M8_COPII_TransM_ERGL1B_sec_Sec12p_Sar1p_Sec23p_Sec24p_Bet1p_Bos1p_complex Pre budding complex forming for soluble proteins (YML115C_COPII_TransM_ERGL1B_sec_Sec12p_Sar1p_Sec23p_Sec24p_Bet1p_Bos1p_complex)
   H2O + GTP + YML115C_M8 → H+ + phosphate + GDP + YML115C_M8_COP_coated  (endoplasmic reticulum)

19802. YML115C M9 ERAD misfold sec Kar2p complex (YML115C_misfold_ERAD_sec_Kar2p_complex)
   13 H2O + 13 ATP + YML115C_M9 → 13 H+ + 13 phosphate + 13 ADP + YML115C_M9_misf  (endoplasmic reticulum)

19803. YML115C M9 ERAD2B (YML115C_ERAD2B)
   YML115C_M9_misf → YML115C_M9_misf_G1  (endoplasmic reticulum)

19804. YML115C_M9_ER demanosylation_s_ERAD3A_sec_Mns1p_complex (YML115C_ERAD3A_sec_Mns1p_complex)
   2 H2O + YML115C_M9_misf_G1 → 2 D-mannose + YML115C_M9_misf_G2  (endoplasmic reticulum)

19805. YML115C_M9_ERNG_FL_NG_Htm1p_Pdi1P complex ER demanosylation (YML115C_ERAD4A_sec_Mnl1p_Pdi1p_complex)
   2 H2O + YML115C_M9_misf_G2 → 2 D-mannose + YML115C_M9_misf_G3  (endoplasmic reticulum)

19806. YML115C M9 GPImisfoldII (YML115C_ERAD5B)
   YML115C_M9_misf_G3 → YML115C_M9_misf_G4  (endoplasmic reticulum)

19807. YML115C M9 sec Cue1p Ubc6p Ubc7p Hrd1p Hrd3p Der1p complex (YML115C_ERADM_sec_Cue1p_Ubc6p_Ubc7p_Hrd1p_Hrd3p_Der1p_complex)
   YML115C_M9_misf_G4 → YML115C_M9_misf_G5  (endoplasmic reticulum)

19808. YML115C M9 ERADM2 sec Cue1p Ubc6p Ubc7p Doa10p complex (YML115C_ERADM2_sec_Cue1p_Ubc6p_Ubc7p_Doa10p_complex)
   YML115C_M9_misf_G4 → YML115C_M9_misf_G5  (endoplasmic reticulum)

19809. YML115C M9 cycle accumulation (YML115C_cycle_accumulation)
   YML115C_M9_misf → YML115C_M9_misf2  (endoplasmic reticulum)

19810. YML115C M9 cycle accumulation sec acc kar2p complex (YML115C_cycle_accumulation_sec_acc_Kar2p_complex)
   130 H2O + 130 ATP + YML115C_M9_misf2 → 130 H+ + 130 phosphate + 130 ADP + YML115C_M9_misfolding_acc  (endoplasmic reticulum)

19811. YMR022W_Post_translation_PSTA_sec_RAC_complex
   YMR022W_peptide → YMR022W_translocate_1  (cytoplasm)

19812. YMR022W_Post_translation_PSTA_sec_Ssa1_Ydj1_Snl1_complex
   H2O + ATP + YMR022W_translocate_1 → H+ + phosphate + ADP + YMR022W_translocate_2  (cytoplasm)

19813. YMR022W_Post_translation_PSTA_sec_SEC61SEC63C_complex
   YMR022W_translocate_2 → YMR022W_translocate_3  (cytoplasm)

19814. YMR149W signal peptide recognition (YMR149W_co_translation_TC_sec_SRPC_complex)
   YMR149W_peptide → YMR149W_translocate_1  (cytoplasm)

19815. YMR149W signal peptide recognition (YMR149W_co_translation_TC_sec_SRC_complex)
   YMR149W_translocate_1 → YMR149W_translocate_2  (cytoplasm)

19816. Biding of YMR149W-SRPC-SRC to the translocator SEC61C SRCPC and SRC dissociation (YMR149W_co_translation_TC_sec_SEC61C_complex)
   2 H2O + 2 GTP + YMR149W_translocate_2 → H+ + 2 phosphate + 2 GDP + YMR149W_translocate_3  (cytoplasm)

19817. Biding of YMR149W-SRPC-SRC to the translocator SEC61C alternative SRCPC and SRC dissociation (YMR149W_co_translation_TC_sec_SSH1C_complex)
   2 H2O + 2 GTP + YMR149W_translocate_2 → H+ + 2 phosphate + 2 GDP + YMR149W_translocate_3  (cytoplasm)

19818. YMR264W signal peptide recognition (YMR264W_co_translation_TC_sec_SRPC_complex)
   YMR264W_peptide → YMR264W_translocate_1  (cytoplasm)

19819. YMR264W signal peptide recognition (YMR264W_co_translation_TC_sec_SRC_complex)
   YMR264W_translocate_1 → YMR264W_translocate_2  (cytoplasm)

19820. Biding of YMR264W-SRPC-SRC to the translocator SEC61C SRCPC and SRC dissociation (YMR264W_co_translation_TC_sec_SEC61C_complex)
   2 H2O + 2 GTP + YMR264W_translocate_2 → H+ + 2 phosphate + 2 GDP + YMR264W_translocate_3  (cytoplasm)

19821. Biding of YMR264W-SRPC-SRC to the translocator SEC61C alternative SRCPC and SRC dissociation (YMR264W_co_translation_TC_sec_SSH1C_complex)
   2 H2O + 2 GTP + YMR264W_translocate_2 → H+ + 2 phosphate + 2 GDP + YMR264W_translocate_3  (cytoplasm)

19822. YNL064C folding into c (YNL064C_folding_c)
   YNL064C_peptide → YNL064C_folding  (cytoplasm)

19823. YNL064C Misfolding (YNL064C_misfold_c)
   YNL064C_folding → YNL064C_misfolding  (cytoplasm)

19824. YNL064C Misfolding (YNL064C_degradation_misfolding_c)
   YNL064C_misfolding → YNL064C_subunit  (cytoplasm)

19825. r_YNL064C_subunit_degradation
   531 H2O + 531 ATP + YNL064C_subunit → 531 H+ + 531 phosphate + 37 L-glutamate + 7 L-methionine + 30 L-alanine + 14 L-glutamine + 531 ADP + 28 L-aspartate + 50 L-glycine + 19 L-arginine + 10 L-asparagine + 16 L-serine + 11 L-cysteine + 7 L-histidine + 28 L-isoleucine + 23 L-proline + 13 L-threonine + L-tryptophan + 11 L-tyrosine + 20 L-leucine + 41 L-lysine + 19 L-phenylalanine + 25 L-valine  (cytoplasm)

19826. YNL287W_Post_translation_PSTA_sec_RAC_complex
   YNL287W_peptide → YNL287W_translocate_1  (cytoplasm)

19827. YNL287W_Post_translation_PSTA_sec_Ssa1_Ydj1_Snl1_complex
   H2O + ATP + YNL287W_translocate_1 → H+ + phosphate + ADP + YNL287W_translocate_2  (cytoplasm)

19828. YNL287W_Post_translation_PSTA_sec_SEC61SEC63C_complex
   YNL287W_translocate_2 → YNL287W_translocate_3  (cytoplasm)

19829. YNR006W_Post_translation_PSTA_sec_RAC_complex
   YNR006W_peptide → YNR006W_translocate_1  (cytoplasm)

19830. YNR006W_Post_translation_PSTA_sec_Ssa1_Ydj1_Snl1_complex
   H2O + ATP + YNR006W_translocate_1 → H+ + phosphate + ADP + YNR006W_translocate_2  (cytoplasm)

19831. YNR006W_Post_translation_PSTA_sec_SEC61SEC63C_complex
   YNR006W_translocate_2 → YNR006W_translocate_3  (cytoplasm)

19832. YNR026C signal peptide recognition (YNR026C_co_translation_TC_sec_SRPC_complex)
   YNR026C_peptide → YNR026C_translocate_1  (cytoplasm)

19833. YNR026C signal peptide recognition (YNR026C_co_translation_TC_sec_SRC_complex)
   YNR026C_translocate_1 → YNR026C_translocate_2  (cytoplasm)

19834. Biding of YNR026C-SRPC-SRC to the translocator SEC61C SRCPC and SRC dissociation (YNR026C_co_translation_TC_sec_SEC61C_complex)
   2 H2O + 2 GTP + YNR026C_translocate_2 → H+ + 2 phosphate + 2 GDP + YNR026C_translocate_3  (cytoplasm)

19835. Biding of YNR026C-SRPC-SRC to the translocator SEC61C alternative SRCPC and SRC dissociation (YNR026C_co_translation_TC_sec_SSH1C_complex)
   2 H2O + 2 GTP + YNR026C_translocate_2 → H+ + 2 phosphate + 2 GDP + YNR026C_translocate_3  (cytoplasm)

19836. YNR026C_ERNG_NG_OSTC_complex ER N-glycosylation (YNR026C_ERNG_NG_sec_OSTC_complex)
   2 Glucose(3)Mannose(9)GlucoseNAc(2)-PP-dolichol + YNR026C → 2 dolichyl phosphate + YNR026C_G3M9  (endoplasmic reticulum)

19837. YNR026C_ERNG_FLI_NG_Cwh41p_complex ER Glycan trimming I (YNR026C_ERNG_FLI_NG_sec_Cwh41p_complex)
   2 H2O + YNR026C_G3M9 → 2 D-glucose + YNR026C_G2M9  (endoplasmic reticulum)

19838. YNR026C_ERNG_FLII_NG_Rot2p_complex ER Glycan trimming II (YNR026C_ERNG_FLII_NG_sec_Rot2p_complex)
   2 H2O + YNR026C_G2M9 → 2 D-glucose + YNR026C_G1M9  (endoplasmic reticulum)

19839. YNR026C_ERNG_FLIII_NG_Rot2p_complex ER Glycan trimming III (YNR026C_ERNG_FLIII_NG_sec_Rot2p_complex)
   2 H2O + YNR026C_G1M9 → 2 D-glucose + YNR026C_M9  (endoplasmic reticulum)

19840. YNR026C_ERNG_FLIV_NG_Mns1p_complex ER demanosylation I (YNR026C_ERNG_FLIV_NG_sec_Mns1p_complex)
   2 H2O + YNR026C_M9 → 2 D-mannose + YNR026C_M8  (endoplasmic reticulum)

19841. YNR026C_M8_COPII_TransM_ERGL1B_sec_Sec12p_Sar1p_Sec23p_Sec24p_Bet1p_Bos1p_complex Pre budding complex forming for soluble proteins (YNR026C_COPII_TransM_ERGL1B_sec_Sec12p_Sar1p_Sec23p_Sec24p_Bet1p_Bos1p_complex)
   H2O + GTP + YNR026C_M8 → H+ + phosphate + GDP + YNR026C_M8_COP_coated  (endoplasmic reticulum)

19842. YNR026C M9 ERAD misfold sec Kar2p complex (YNR026C_misfold_ERAD_sec_Kar2p_complex)
   12 H2O + 12 ATP + YNR026C_M9 → 12 H+ + 12 phosphate + 12 ADP + YNR026C_M9_misf  (endoplasmic reticulum)

19843. YNR026C M9 ERAD2B (YNR026C_ERAD2B)
   YNR026C_M9_misf → YNR026C_M9_misf_G1  (endoplasmic reticulum)

19844. YNR026C_M9_ER demanosylation_s_ERAD3A_sec_Mns1p_complex (YNR026C_ERAD3A_sec_Mns1p_complex)
   2 H2O + YNR026C_M9_misf_G1 → 2 D-mannose + YNR026C_M9_misf_G2  (endoplasmic reticulum)

19845. YNR026C_M9_ERNG_FL_NG_Htm1p_Pdi1P complex ER demanosylation (YNR026C_ERAD4A_sec_Mnl1p_Pdi1p_complex)
   2 H2O + YNR026C_M9_misf_G2 → 2 D-mannose + YNR026C_M9_misf_G3  (endoplasmic reticulum)

19846. YNR026C M9 GPImisfoldII (YNR026C_ERAD5B)
   YNR026C_M9_misf_G3 → YNR026C_M9_misf_G4  (endoplasmic reticulum)

19847. YNR026C M9 sec Cue1p Ubc6p Ubc7p Hrd1p Hrd3p Der1p complex (YNR026C_ERADM_sec_Cue1p_Ubc6p_Ubc7p_Hrd1p_Hrd3p_Der1p_complex)
   YNR026C_M9_misf_G4 → YNR026C_M9_misf_G5  (endoplasmic reticulum)

19848. YNR026C M9 ERADM2 sec Cue1p Ubc6p Ubc7p Doa10p complex (YNR026C_ERADM2_sec_Cue1p_Ubc6p_Ubc7p_Doa10p_complex)
   YNR026C_M9_misf_G4 → YNR026C_M9_misf_G5  (endoplasmic reticulum)

19849. YNR026C M9 cycle accumulation (YNR026C_cycle_accumulation)
   YNR026C_M9_misf → YNR026C_M9_misf2  (endoplasmic reticulum)

19850. YNR026C M9 cycle accumulation sec acc kar2p complex (YNR026C_cycle_accumulation_sec_acc_Kar2p_complex)
   120 H2O + 120 ATP + YNR026C_M9_misf2 → 120 H+ + 120 phosphate + 120 ADP + YNR026C_M9_misfolding_acc  (endoplasmic reticulum)

19851. YOL013C signal peptide recognition (YOL013C_co_translation_TC_sec_SRPC_complex)
   YOL013C_peptide → YOL013C_translocate_1  (cytoplasm)

19852. YOL013C signal peptide recognition (YOL013C_co_translation_TC_sec_SRC_complex)
   YOL013C_translocate_1 → YOL013C_translocate_2  (cytoplasm)

19853. Biding of YOL013C-SRPC-SRC to the translocator SEC61C SRCPC and SRC dissociation (YOL013C_co_translation_TC_sec_SEC61C_complex)
   2 H2O + 2 GTP + YOL013C_translocate_2 → H+ + 2 phosphate + 2 GDP + YOL013C_translocate_3  (cytoplasm)

19854. Biding of YOL013C-SRPC-SRC to the translocator SEC61C alternative SRCPC and SRC dissociation (YOL013C_co_translation_TC_sec_SSH1C_complex)
   2 H2O + 2 GTP + YOL013C_translocate_2 → H+ + 2 phosphate + 2 GDP + YOL013C_translocate_3  (cytoplasm)

19855. YOL031C signal peptide recognition (YOL031C_co_translation_TC_sec_SRPC_complex)
   YOL031C_peptide → YOL031C_translocate_1  (cytoplasm)

19856. YOL031C signal peptide recognition (YOL031C_co_translation_TC_sec_SRC_complex)
   YOL031C_translocate_1 → YOL031C_translocate_2  (cytoplasm)

19857. Biding of YOL031C-SRPC-SRC to the translocator SEC61C SRCPC and SRC dissociation (YOL031C_co_translation_TC_sec_SEC61C_complex)
   2 H2O + 2 GTP + YOL031C_translocate_2 → H+ + 2 phosphate + 2 GDP + YOL031C_translocate_3  (cytoplasm)

19858. Biding of YOL031C-SRPC-SRC to the translocator SEC61C alternative SRCPC and SRC dissociation (YOL031C_co_translation_TC_sec_SSH1C_complex)
   2 H2O + 2 GTP + YOL031C_translocate_2 → H+ + 2 phosphate + 2 GDP + YOL031C_translocate_3  (cytoplasm)

19859. YOL031C_ERNG_NG_OSTC_complex ER N-glycosylation (YOL031C_ERNG_NG_sec_OSTC_complex)
   6 Glucose(3)Mannose(9)GlucoseNAc(2)-PP-dolichol + YOL031C → 6 dolichyl phosphate + YOL031C_G3M9  (endoplasmic reticulum)

19860. YOL031C_ERNG_FLI_NG_Cwh41p_complex ER Glycan trimming I (YOL031C_ERNG_FLI_NG_sec_Cwh41p_complex)
   6 H2O + YOL031C_G3M9 → 6 D-glucose + YOL031C_G2M9  (endoplasmic reticulum)

19861. YOL031C_ERNG_FLII_NG_Rot2p_complex ER Glycan trimming II (YOL031C_ERNG_FLII_NG_sec_Rot2p_complex)
   6 H2O + YOL031C_G2M9 → 6 D-glucose + YOL031C_G1M9  (endoplasmic reticulum)

19862. YOL031C_ERNG_FLIII_NG_Rot2p_complex ER Glycan trimming III (YOL031C_ERNG_FLIII_NG_sec_Rot2p_complex)
   6 H2O + YOL031C_G1M9 → 6 D-glucose + YOL031C_M9  (endoplasmic reticulum)

19863. YOL031C_ERNG_FLIV_NG_Mns1p_complex ER demanosylation I (YOL031C_ERNG_FLIV_NG_sec_Mns1p_complex)
   6 H2O + YOL031C_M9 → 6 D-mannose + YOL031C_M8  (endoplasmic reticulum)

19864. YOL031C_M8_s_COPII_normal_ERGL1A_sec_Sec12p_Sar1p_Sec23p_Sec24p_Erv29p_Bet1p_Bos1p_complex Pre budding complex forming for soluble proteins (YOL031C_COPII_normal_ERGL1A_sec_Sec12p_Sar1p_Sec23p_Sec24p_Erv29p_Bet1p_Bos1p_complex)
   H2O + GTP + YOL031C_M8 → H+ + phosphate + GDP + YOL031C_M8_COP_coated  (endoplasmic reticulum)

19865. YOL031C M9 ERAD misfold sec Kar2p complex (YOL031C_misfold_ERAD_sec_Kar2p_complex)
   11 H2O + 11 ATP + YOL031C_M9 → 11 H+ + 11 phosphate + 11 ADP + YOL031C_M9_misf  (endoplasmic reticulum)

19866. YOL031C M9 ERAD2B (YOL031C_ERAD2B)
   YOL031C_M9_misf → YOL031C_M9_misf_G1  (endoplasmic reticulum)

19867. YOL031C_M9_ER demanosylation_s_ERAD3A_sec_Mns1p_complex (YOL031C_ERAD3A_sec_Mns1p_complex)
   6 H2O + YOL031C_M9_misf_G1 → 6 D-mannose + YOL031C_M9_misf_G2  (endoplasmic reticulum)

19868. YOL031C_M9_ERNG_FL_NG_Htm1p_Pdi1P complex ER demanosylation (YOL031C_ERAD4A_sec_Mnl1p_Pdi1p_complex)
   6 H2O + YOL031C_M9_misf_G2 → 6 D-mannose + YOL031C_M9_misf_G3  (endoplasmic reticulum)

19869. YOL031C M9 GPImisfoldII (YOL031C_ERAD5B)
   YOL031C_M9_misf_G3 → YOL031C_M9_misf_G4  (endoplasmic reticulum)

19870. YOL031C_M9_Survaliancecplx formation of misfoled protein_Yos9p_Hrd3p_Hrd1p_Usa1p_Der1p (YOL031C_ERADL_sec_Cue1p_Ubc6p_Ubc7p_Yos9p_Hrd1p_Hrd3p_Der1p_Usa1p_complex)
   YOL031C_M9_misf_G4 → YOL031C_M9_misf_G5  (endoplasmic reticulum)

19871. YOL031C M9 cycle accumulation (YOL031C_cycle_accumulation)
   YOL031C_M9_misf → YOL031C_M9_misf2  (endoplasmic reticulum)

19872. YOL031C M9 cycle accumulation sec acc kar2p complex (YOL031C_cycle_accumulation_sec_acc_Kar2p_complex)
   110 H2O + 110 ATP + YOL031C_M9_misf2 → 110 H+ + 110 phosphate + 110 ADP + YOL031C_M9_misfolding_acc  (endoplasmic reticulum)

19873. YOL111C folding into c (YOL111C_folding_c)
   YOL111C_peptide → YOL111C_folding  (cytoplasm)

19874. YOL111C Misfolding (YOL111C_misfold_c)
   YOL111C_folding → YOL111C_misfolding  (cytoplasm)

19875. YOL111C Misfolding (YOL111C_degradation_misfolding_c)
   YOL111C_misfolding → YOL111C_subunit  (cytoplasm)

19876. r_YOL111C_subunit_degradation
   275 H2O + 275 ATP + YOL111C_subunit → 275 H+ + 275 phosphate + 14 L-glutamate + 4 L-methionine + 15 L-alanine + 12 L-glutamine + 275 ADP + 10 L-aspartate + 5 L-glycine + 3 L-arginine + 10 L-asparagine + 17 L-serine + 7 L-histidine + 11 L-isoleucine + 17 L-proline + 15 L-threonine + 2 L-tryptophan + 3 L-tyrosine + 26 L-leucine + 26 L-lysine + 6 L-phenylalanine + 10 L-valine  (cytoplasm)

19877. YOR007C folding into c (YOR007C_folding_c)
   YOR007C_peptide → YOR007C_folding  (cytoplasm)

19878. YOR007C Misfolding (YOR007C_misfold_c)
   YOR007C_folding → YOR007C_misfolding  (cytoplasm)

19879. YOR007C Misfolding (YOR007C_degradation_misfolding_c)
   YOR007C_misfolding → YOR007C_subunit  (cytoplasm)

19880. r_YOR007C_subunit_degradation
   449 H2O + 449 ATP + YOR007C_subunit → 449 H+ + 449 phosphate + 31 L-glutamate + 16 L-methionine + 45 L-alanine + 16 L-glutamine + 449 ADP + 24 L-aspartate + 28 L-glycine + 9 L-arginine + 24 L-asparagine + 29 L-serine + L-cysteine + 2 L-histidine + 17 L-isoleucine + 13 L-proline + 8 L-threonine + 11 L-tyrosine + 25 L-leucine + 28 L-lysine + 8 L-phenylalanine + 12 L-valine  (cytoplasm)

19881. YOR036W_Post_translation_PSTA_sec_RAC_complex
   YOR036W_peptide → YOR036W_translocate_1  (cytoplasm)

19882. YOR036W_Post_translation_PSTA_sec_Ssa1_Ydj1_Snl1_complex
   H2O + ATP + YOR036W_translocate_1 → H+ + phosphate + ADP + YOR036W_translocate_2  (cytoplasm)

19883. YOR036W_Post_translation_PSTA_sec_SEC61SEC63C_complex
   YOR036W_translocate_2 → YOR036W_translocate_3  (cytoplasm)

19884. YOR069W_Post_translation_PSTA_sec_RAC_complex
   YOR069W_peptide → YOR069W_translocate_1  (cytoplasm)

19885. YOR069W_Post_translation_PSTA_sec_Ssa1_Ydj1_Snl1_complex
   H2O + ATP + YOR069W_translocate_1 → H+ + phosphate + ADP + YOR069W_translocate_2  (cytoplasm)

19886. YOR069W_Post_translation_PSTA_sec_SEC61SEC63C_complex
   YOR069W_translocate_2 → YOR069W_translocate_3  (cytoplasm)

19887. YOR085W signal peptide recognition (YOR085W_co_translation_TC_sec_SRPC_complex)
   YOR085W_peptide → YOR085W_translocate_1  (cytoplasm)

19888. YOR085W signal peptide recognition (YOR085W_co_translation_TC_sec_SRC_complex)
   YOR085W_translocate_1 → YOR085W_translocate_2  (cytoplasm)

19889. Biding of YOR085W-SRPC-SRC to the translocator SEC61C SRCPC and SRC dissociation (YOR085W_co_translation_TC_sec_SEC61C_complex)
   2 H2O + 2 GTP + YOR085W_translocate_2 → H+ + 2 phosphate + 2 GDP + YOR085W_translocate_3  (cytoplasm)

19890. Biding of YOR085W-SRPC-SRC to the translocator SEC61C alternative SRCPC and SRC dissociation (YOR085W_co_translation_TC_sec_SSH1C_complex)
   2 H2O + 2 GTP + YOR085W_translocate_2 → H+ + 2 phosphate + 2 GDP + YOR085W_translocate_3  (cytoplasm)

19891. YOR103C_Post_translation_PSTA_sec_RAC_complex
   YOR103C_peptide → YOR103C_translocate_1  (cytoplasm)

19892. YOR103C_Post_translation_PSTA_sec_Ssa1_Ydj1_Snl1_complex
   H2O + ATP + YOR103C_translocate_1 → H+ + phosphate + ADP + YOR103C_translocate_2  (cytoplasm)

19893. YOR103C_Post_translation_PSTA_sec_SEC61SEC63C_complex
   YOR103C_translocate_2 → YOR103C_translocate_3  (cytoplasm)

19894. YOR106W_Post_translation_PSTA_sec_RAC_complex
   YOR106W_peptide → YOR106W_translocate_1  (cytoplasm)

19895. YOR106W_Post_translation_PSTA_sec_Ssa1_Ydj1_Snl1_complex
   H2O + ATP + YOR106W_translocate_1 → H+ + phosphate + ADP + YOR106W_translocate_2  (cytoplasm)